Transport, extracellular in Eubacterium hallii L2-7
Subsystem of AGORA 1.03 Eubacterium hallii L2-7, a genome-scale metabolic model of Eubacterium hallii L2-7. It holds 142 reactions and 83 genes.

1. 1,2 diacylglycerol transport (extracellular to cytoplasm, n-C18:0)
   1,2-Diacyl-sn-glycerol (dioctadecanoyl, n-C18:0) [extracellular space] => 1,2-Diacyl-sn-glycerol (dioctadecanoyl, n-C18:0) [cytosol]

2. 1,3-propanediol transporter via diffusion
   Propane-1,3-diol [extracellular space] <=> Propane-1,3-diol [cytosol]

3. 2-Demethylmenaquinone 8 uptake via ABC transporter
   2-Demethylmenaquinone 8 [extracellular space] + ATP [cytosol] + Water [cytosol] => 2-Demethylmenaquinone 8 [cytosol] + ADP [cytosol] + proton [cytosol] + hydrogenphosphate [cytosol]

4. 2-Oxobutanoate transport via proton symport, reversible
   2-Oxobutanoate [extracellular space] + proton [extracellular space] <=> 2-Oxobutanoate [cytosol] + proton [cytosol]

5. 3-Methyl-2-oxopentanoate transport via proton symport reversible
   3-methyl-2-oxopentanoate [extracellular space] + proton [extracellular space] <=> 3-methyl-2-oxopentanoate [cytosol] + proton [cytosol]

6. N-Acetyl-D-glucosamine transport via PEP:Pyr PTS
   N-acetyl-D-glucosamine [extracellular space] + Phosphoenolpyruvate [cytosol] => N-acetyl-D-glucosamine 6-phosphate(2-) [cytosol] + pyruvate [cytosol]
   Genes: unknown genes and g.1364.peg.85 and g.1364.peg.2263

7. Acetate Reversible Transport via Proton Symport
   acetate [extracellular space] + proton [extracellular space] <=> acetate [cytosol] + proton [cytosol]

8. adenine transport in via proton symport, reversible
   Adenine [extracellular space] + proton [extracellular space] <=> Adenine [cytosol] + proton [cytosol]

9. L-alanyl-L-aspartate transport via ABC system
   L-alanyl-L-aspartate [extracellular space] + ATP [cytosol] + Water [cytosol] => ADP [cytosol] + L-alanyl-L-aspartate [cytosol] + proton [cytosol] + hydrogenphosphate [cytosol]
   Genes: g.1364.peg.2298 or (g.1364.peg.695 or g.1364.peg.317)

10. L-alanyl-L-glutamine transport via ABC system
   L-alanyl-L-glutamine [extracellular space] + ATP [cytosol] + Water [cytosol] => ADP [cytosol] + L-alanyl-L-glutamine [cytosol] + proton [cytosol] + hydrogenphosphate [cytosol]
   Genes: g.1364.peg.2298 or (g.1364.peg.317 or g.1364.peg.695)

11. L-alanyl-L-glutamate transport via ABC system
   L-alanyl-L-glutamate [extracellular space] + ATP [cytosol] + Water [cytosol] => ADP [cytosol] + L-alanyl-L-glutamate [cytosol] + proton [cytosol] + hydrogenphosphate [cytosol]
   Genes: g.1364.peg.2298 or (g.1364.peg.317 or g.1364.peg.695)

12. L-alanylglycine transport via ABC system
   L-alanylglycine [extracellular space] + ATP [cytosol] + Water [cytosol] => ADP [cytosol] + L-alanylglycine [cytosol] + proton [cytosol] + hydrogenphosphate [cytosol]
   Genes: g.1364.peg.2298 or (g.1364.peg.317 or g.1364.peg.695)

13. L-alanyl-L-histidine transport via ABC system
   L-alanyl-L-histidine [extracellular space] + ATP [cytosol] + Water [cytosol] => ADP [cytosol] + L-alanyl-L-histidine [cytosol] + proton [cytosol] + hydrogenphosphate [cytosol]
   Genes: g.1364.peg.2298 or (g.1364.peg.695 or g.1364.peg.317)

14. L-alanyl-L-leucine transport via ABC system
   L-alanyl-L-leucine [extracellular space] + ATP [cytosol] + Water [cytosol] => ADP [cytosol] + L-alanyl-L-leucine [cytosol] + proton [cytosol] + hydrogenphosphate [cytosol]
   Genes: g.1364.peg.2298 or (g.1364.peg.695 or g.1364.peg.317)

15. L-alanyl-L-threonine transport via ABC system
   L-alanyl-L-threonine [extracellular space] + ATP [cytosol] + Water [cytosol] => ADP [cytosol] + L-alanyl-L-threonine [cytosol] + proton [cytosol] + hydrogenphosphate [cytosol]
   Genes: g.1364.peg.2298 or (g.1364.peg.317 or g.1364.peg.695)

16. L-Alanine Reversible Transport via Proton Symport
   L-alanine [extracellular space] + proton [extracellular space] <=> L-alanine [cytosol] + proton [cytosol]

17. Alanine-Sodium symporter
   L-alanine [extracellular space] + Sodium [extracellular space] <=> L-alanine [cytosol] + Sodium [cytosol]
   Genes: g.1364.peg.2128

18. AMP transport in via proton symport, irreversible
   AMP [extracellular space] + proton [extracellular space] => AMP [cytosol] + proton [cytosol]

19. arbutin transport via PEP:Pyr PTS
   Arbutin [extracellular space] + Phosphoenolpyruvate [cytosol] => Arbutin 6-phosphate [cytosol] + pyruvate [cytosol]
   Genes: g.1364.peg.2263 and unknown gene and g.1364.peg.85 and unknown genes

20. L-arabinose transport via ABC system, EC 3.6.3.17
   L-arabinose [extracellular space] + ATP [cytosol] + Water [cytosol] => ADP [cytosol] + L-arabinose [cytosol] + proton [cytosol] + hydrogenphosphate [cytosol]
   Genes: (g.1364.peg.82 and unknown genes or (g.1364.peg.2247 or g.1364.peg.690)

21. L-asparagine reversible transport via proton symport
   L-asparagine [extracellular space] + proton [extracellular space] <=> L-asparagine [cytosol] + proton [cytosol]

22. L-aspartate reversible transport via proton symport
   L-aspartate(1-) [extracellular space] + proton [extracellular space] <=> L-aspartate(1-) [cytosol] + proton [cytosol]

23. Biotin transport via ABC system
   ATP [cytosol] + Biotin [extracellular space] + Water [cytosol] => ADP [cytosol] + Biotin [cytosol] + proton [cytosol] + hydrogenphosphate [cytosol]
   Genes: g.1364.peg.215

24. Butanol transport via proton symport, reversible
   butanol [extracellular space] + proton [extracellular space] <=> butanol [cytosol] + proton [cytosol]

25. Butyrate Transport via Proton Symport, Reversible
   butyrate [extracellular space] + proton [extracellular space] <=> butyrate [cytosol] + proton [cytosol]

26. Calcium transport via proton antiport, irreversible
   calcium(2+) [extracellular space] + proton [cytosol] => calcium(2+) [cytosol] + proton [extracellular space]
   Genes: unknown gene

27. cadmium transport out via ABC system, EC 3.6.3.3, 3.6.3.46
   ATP [cytosol] + Cadmium [cytosol] + Water [cytosol] => ADP [cytosol] + Cadmium [extracellular space] + proton [cytosol] + hydrogenphosphate [cytosol]
   Genes: g.1364.peg.1303 or g.1364.peg.1762

28. L-cysteinylglycine transport via ABC system
   ATP [cytosol] + L-cysteinylglycine [extracellular space] + Water [cytosol] => ADP [cytosol] + L-cysteinylglycine [cytosol] + proton [cytosol] + hydrogenphosphate [cytosol]
   Genes: g.1364.peg.2298 or (g.1364.peg.695 or g.1364.peg.317)

29. CO2 Transporter via Diffusion
   carbon dioxide [extracellular space] <=> carbon dioxide [cytosol]
   Genes: unknown gene

30. chromate transport out via proton antiport
   chromate [cytosol] + proton [extracellular space] <=> chromate [extracellular space] + proton [cytosol]
   Genes: g.1364.peg.2855

31. cytosine transport in via proton symport
   cytosine [extracellular space] + proton [extracellular space] => cytosine [cytosol] + proton [cytosol]

32. L-cysteine reversible transport via proton symport
   L-cysteine [extracellular space] + proton [extracellular space] <=> L-cysteine [cytosol] + proton [cytosol]

33. Cytidine Transport in via Proton Symport, Reversible
   Cytidine [extracellular space] + proton [extracellular space] <=> Cytidine [cytosol] + proton [cytosol]

34. Cobalt transport via ABC system
   ATP [cytosol] + Co2+ [extracellular space] + Water [cytosol] => ADP [cytosol] + Co2+ [cytosol] + proton [cytosol] + hydrogenphosphate [cytosol]

35. deoxyadenosine transport in via proton symport reversible
   2-deoxyadenosine [extracellular space] + proton [extracellular space] <=> 2-deoxyadenosine [cytosol] + proton [cytosol]

36. M-diaminopimelic acid ABC transport
   meso-2,6-Diaminoheptanedioate [extracellular space] + ATP [cytosol] + Water [cytosol] => meso-2,6-Diaminoheptanedioate [cytosol] + ADP [cytosol] + proton [cytosol] + hydrogenphosphate [cytosol]
   Genes: unknown gene

37. Deoxyguanosine transport via proton symport reversible
   Deoxyguanosine [extracellular space] + proton [extracellular space] <=> Deoxyguanosine [cytosol] + proton [cytosol]

38. Deoxyribose transport via ABC system
   ATP [cytosol] + 2-deoxy-D-ribose [extracellular space] + Water [cytosol] => ADP [cytosol] + 2-deoxy-D-ribose [cytosol] + proton [cytosol] + hydrogenphosphate [cytosol]
   Genes: g.1364.peg.1180 and g.1364.peg.1142 and g.1364.peg.2787 and g.1364.peg.1739

39. D-Lactate Transport via Proton Symport
   proton [extracellular space] + (R)-lactate [extracellular space] <=> proton [cytosol] + (R)-lactate [cytosol]

40. iron (II) transport via ABC system
   ATP [cytosol] + Fe2+ [extracellular space] + Water [cytosol] => ADP [cytosol] + Fe2+ [cytosol] + proton [cytosol] + hydrogenphosphate [cytosol]
   Genes: g.1364.peg.1621 or g.1364.peg.578

41. iron (III) transport via ABC system, EC 3.6.3.30
   ATP [cytosol] + Fe3+ [extracellular space] + Water [cytosol] => ADP [cytosol] + Fe3+ [cytosol] + proton [cytosol] + hydrogenphosphate [cytosol]
   Genes: unknown gene

42. Folate transport via proton simport
   Folate [extracellular space] + proton [extracellular space] <=> Folate [cytosol] + proton [cytosol]
   Genes: unknown gene

43. formate transport in via proton symport
   Formate [extracellular space] + proton [extracellular space] <=> Formate [cytosol] + proton [cytosol]

44. D-fructose transport via PEP:Pyr PTS
   D-Fructose [extracellular space] + Phosphoenolpyruvate [cytosol] => D-Fructose 1-phosphate [cytosol] + pyruvate [cytosol]
   Genes: (g.1364.peg.1632 or g.1364.peg.461) and (g.1364.peg.461 or g.1364.peg.1632) and g.1364.peg.85 and g.1364.peg.2263 and (g.1364.peg.1632 or g.1364.peg.461)

45. D-fructose transport in via proton symport reversible
   D-Fructose [extracellular space] + proton [extracellular space] <=> D-Fructose [cytosol] + proton [cytosol]

46. Galactitol transport via PEP:Pyr PTS
   galactitol [extracellular space] + Phosphoenolpyruvate [cytosol] => Galactitol 1-phosphate [cytosol] + pyruvate [cytosol]
   Genes: unknown genes and g.1364.peg.85 and g.1364.peg.2263 and unknown gene

47. D-galactose transport via ABC system, EC 3.6.3.17
   ATP [cytosol] + D-Galactose [extracellular space] + Water [cytosol] => ADP [cytosol] + D-Galactose [cytosol] + proton [cytosol] + hydrogenphosphate [cytosol]
   Genes: (g.1364.peg.1276 or g.1364.peg.754) and g.1364.peg.777 and g.1364.peg.371

48. D-glucosamine transport via PEP:Pyr PTS
   D-Glucosamine [extracellular space] + Phosphoenolpyruvate [cytosol] => D-Glucosamine 6-phosphate [cytosol] + pyruvate [cytosol]
   Genes: g.1364.peg.2263 and g.1364.peg.85

49. Glycoaldehydye reversible transport
   glycolaldehyde [extracellular space] <=> glycolaldehyde [cytosol]

50. D-glucose transport via ABC system, EC 3.6.3.17
   ATP [cytosol] + D-glucose [extracellular space] + Water [cytosol] => ADP [cytosol] + D-glucose [cytosol] + proton [cytosol] + hydrogenphosphate [cytosol]
   Genes: unknown genes and g.1364.peg.82) or (g.1364.peg.690 or g.1364.peg.2247)

51. D-glucose transport via PEP:Pyr PTS
   D-glucose [extracellular space] + Phosphoenolpyruvate [cytosol] => D-Glucose 6-phosphate [cytosol] + pyruvate [cytosol]
   Genes: g.1364.peg.85 and unknown genes and g.1364.peg.2263 and unknown gene

52. L-glutamine transport via ABC system, EC 3.6.3.21
   ATP [cytosol] + L-glutamine [extracellular space] + Water [cytosol] => ADP [cytosol] + L-glutamine [cytosol] + proton [cytosol] + hydrogenphosphate [cytosol]
   Genes: g.1364.peg.964 and unknown genes

53. L-glutamine reversible transport via proton symport
   L-glutamine [extracellular space] + proton [extracellular space] <=> L-glutamine [cytosol] + proton [cytosol]

54. L-glutamate transport via proton symport, reversible
   L-glutamate(1-) [extracellular space] + proton [extracellular space] <=> L-glutamate(1-) [cytosol] + proton [cytosol]
   Genes: g.1364.peg.1856 or g.1364.peg.826

55. Glycyl-L-asparagine transport via ABC system
   ATP [cytosol] + Glycyl-L-asparagine [extracellular space] + Water [cytosol] => ADP [cytosol] + Glycyl-L-asparagine [cytosol] + proton [cytosol] + hydrogenphosphate [cytosol]
   Genes: g.1364.peg.2298 or (g.1364.peg.317 or g.1364.peg.695)

56. Glycyl-L-aspartate transport via ABC system
   ATP [cytosol] + Glycyl-L-aspartate [extracellular space] + Water [cytosol] => ADP [cytosol] + Glycyl-L-aspartate [cytosol] + proton [cytosol] + hydrogenphosphate [cytosol]
   Genes: g.1364.peg.2298 or (g.1364.peg.317 or g.1364.peg.695)

57. Gly-Cys ABC transporter
   ATP [cytosol] + Gly-Cys [extracellular space] + Water [cytosol] => ADP [cytosol] + Gly-Cys [cytosol] + proton [cytosol] + hydrogenphosphate [cytosol]
   Genes: g.1364.peg.2298 or (g.1364.peg.695 or g.1364.peg.317)

58. Glycerol Transport via Channel
   Glycerol [cytosol] <=> Glycerol [extracellular space]
   Genes: g.1364.peg.148 or g.1364.peg.2222

59. Glycyl-L-glutamine transport via ABC system
   ATP [cytosol] + Glycyl-L-glutamine [extracellular space] + Water [cytosol] => ADP [cytosol] + Glycyl-L-glutamine [cytosol] + proton [cytosol] + hydrogenphosphate [cytosol]
   Genes: g.1364.peg.2298 or (g.1364.peg.317 or g.1364.peg.695)

60. Glycyl-L-glutamate transport via ABC system
   ATP [cytosol] + Glycyl-L-glutamate [extracellular space] + Water [cytosol] => ADP [cytosol] + Glycyl-L-glutamate [cytosol] + proton [cytosol] + hydrogenphosphate [cytosol]
   Genes: g.1364.peg.2298 or (g.1364.peg.695 or g.1364.peg.317)

61. Transport of Glycylleucine by the Apical Pept1 Amino Acid Transporters
   Glycylleucine [extracellular space] + proton [extracellular space] => Glycylleucine [cytosol] + proton [cytosol]
   Genes: g.1364.peg.2298 or (g.1364.peg.695 or g.1364.peg.317)

62. Glycyl-L-methionine transport via ABC system
   ATP [cytosol] + Glycyl-L-methionine [extracellular space] + Water [cytosol] => ADP [cytosol] + Glycyl-L-methionine [cytosol] + proton [cytosol] + hydrogenphosphate [cytosol]
   Genes: g.1364.peg.2298 or (g.1364.peg.317 or g.1364.peg.695)

63. Glycyl-L-phenylalanine transport via ABC system
   ATP [cytosol] + Glycylphenylalanine [extracellular space] + Water [cytosol] => ADP [cytosol] + Glycylphenylalanine [cytosol] + proton [cytosol] + hydrogenphosphate [cytosol]
   Genes: g.1364.peg.2298 or (g.1364.peg.695 or g.1364.peg.317)

64. Glycyl-L-proline transport via ABC system
   ATP [cytosol] + Glycylproline [extracellular space] + Water [cytosol] => ADP [cytosol] + Glycylproline [cytosol] + proton [cytosol] + hydrogenphosphate [cytosol]
   Genes: g.1364.peg.2298 or (g.1364.peg.695 or g.1364.peg.317)

65. Glycyl-L-tyrosine transport via ABC system
   ATP [cytosol] + Glycyl-L-tyrosine [extracellular space] + Water [cytosol] => ADP [cytosol] + Glycyl-L-tyrosine [cytosol] + proton [cytosol] + hydrogenphosphate [cytosol]
   Genes: g.1364.peg.2298 or (g.1364.peg.317 or g.1364.peg.695)

66. Glycine Reversible Transport via Proton Symport
   Glycine [extracellular space] + proton [extracellular space] <=> Glycine [cytosol] + proton [cytosol]

67. glutathione transport
   Reduced glutathione [extracellular space] => Reduced glutathione [cytosol]

68. Transport of Guanine
   Guanine [extracellular space] <=> Guanine [cytosol]

69. guanine transport in via proton symport
   Guanine [extracellular space] + proton [extracellular space] => Guanine [cytosol] + proton [cytosol]

70. H2O Transport via Diffusion
   Water [extracellular space] <=> Water [cytosol]
   Genes: unknown gene

71. hydrogen transport
   Hydrogen [cytosol] <=> Hydrogen [extracellular space]

72. Heme transport via ABC system, EC 3.6.3.41
   ATP [cytosol] + Water [cytosol] + Protoheme [extracellular space] => ADP [cytosol] + proton [cytosol] + Protoheme [cytosol] + hydrogenphosphate [cytosol]
   Genes: unknown gene

73. Mercury (Hg+2) ABC transporter
   ATP [cytosol] + Water [cytosol] + Hg2+ [cytosol] => ADP [cytosol] + proton [cytosol] + Hg2+ [extracellular space] + hydrogenphosphate [cytosol]
   Genes: g.1364.peg.1303 or g.1364.peg.1762

74. L-histidine reversible transport via proton symport
   proton [extracellular space] + L-histidine [extracellular space] <=> proton [cytosol] + L-histidine [cytosol]

75. Hypoxanthine transport irreversible
   Hypoxanthine [extracellular space] => Hypoxanthine [cytosol]
   Genes: g.1364.peg.1120

76. L-isoleucine transport via ABC system
   ATP [cytosol] + Water [cytosol] + L-isoleucine [extracellular space] => ADP [cytosol] + proton [cytosol] + L-isoleucine [cytosol] + hydrogenphosphate [cytosol]
   Genes: g.1364.peg.1740 or g.1364.peg.1868 or g.1364.peg.1100 or g.1364.peg.1456 or g.1364.peg.1270

77. Inulin import through ABC transport system
   ATP [cytosol] + Water [cytosol] + Chicory inulin, 30 monosaccharide units (29 fru, 1 glc) on average [extracellular space] => ADP [cytosol] + proton [cytosol] + Chicory inulin, 30 monosaccharide units (29 fru, 1 glc) on average [cytosol] + hydrogenphosphate [cytosol]

78. L-leucine transport via ABC system
   ATP [cytosol] + Water [cytosol] + L-leucine [extracellular space] => ADP [cytosol] + proton [cytosol] + L-leucine [cytosol] + hydrogenphosphate [cytosol]
   Genes: g.1364.peg.1740 or g.1364.peg.1868 or g.1364.peg.1100 or g.1364.peg.1456 or g.1364.peg.1270

79. L-lysine reversible transport via proton symport
   proton [extracellular space] + L-lysinium(1+) [extracellular space] <=> proton [cytosol] + L-lysinium(1+) [cytosol]

80. L-Lactate Reversible Transport via Proton Symport
   proton [extracellular space] + (S)-lactate [extracellular space] <=> proton [cytosol] + (S)-lactate [cytosol]
   Genes: g.1364.peg.876

81. maltose transport via ABC system, EC 3.6.3.19
   ATP [cytosol] + Water [cytosol] + Maltose [extracellular space] => ADP [cytosol] + proton [cytosol] + Maltose [cytosol] + hydrogenphosphate [cytosol]
   Genes: unknown genes and g.1364.peg.82) or (g.1364.peg.690 or g.1364.peg.2247)

82. maltose transport via PEP:Pyr PTS
   Maltose [extracellular space] + Phosphoenolpyruvate [cytosol] => Maltose 6-phosphate [cytosol] + pyruvate [cytosol]
   Genes: g.1364.peg.2263 and unknown gene and g.1364.peg.85 and unknown gene

83. D-mannose transport via PEP:Pyr PTS
   D-Mannose [extracellular space] + Phosphoenolpyruvate [cytosol] => D-Mannose 6-phosphate [cytosol] + pyruvate [cytosol]
   Genes: g.1364.peg.415 or (g.1364.peg.85 and g.1364.peg.675 and g.1364.peg.2263 and g.1364.peg.289 and g.1364.peg.675)

84. Melibiose transport in via symport, reversible
   proton [extracellular space] + Melibiose [extracellular space] <=> proton [cytosol] + Melibiose [cytosol]
   Genes: g.1364.peg.1021

85. L-methionyl-L-alanine transport via ABC system
   ATP [cytosol] + Water [cytosol] + L-methionyl-L-alanine [extracellular space] => ADP [cytosol] + proton [cytosol] + L-methionyl-L-alanine [cytosol] + hydrogenphosphate [cytosol]
   Genes: g.1364.peg.2298 or (g.1364.peg.317 or g.1364.peg.695)

86. D-methionine transport via ABC system
   ATP [cytosol] + Water [cytosol] + D-Methionine [extracellular space] => ADP [cytosol] + proton [cytosol] + D-Methionine [cytosol] + hydrogenphosphate [cytosol]
   Genes: unknown gene and g.1364.peg.1595 and g.1364.peg.1244

87. L-methionine S-oxide transport via ABC system
   ATP [cytosol] + Water [cytosol] + L-Methionine Sulfoxide [extracellular space] => ADP [cytosol] + proton [cytosol] + L-Methionine Sulfoxide [cytosol] + hydrogenphosphate [cytosol]
   Genes: unknown gene and g.1364.peg.1595 and g.1364.peg.1244

88. L-methionine R-oxide transport via ABC system
   ATP [cytosol] + Water [cytosol] + L-methionine-R-sulfoxide [extracellular space] => ADP [cytosol] + proton [cytosol] + L-methionine-R-sulfoxide [cytosol] + hydrogenphosphate [cytosol]
   Genes: unknown gene and g.1364.peg.1244 and g.1364.peg.1595

89. L-methionine transport via ABC system
   ATP [cytosol] + Water [cytosol] + L-methionine [extracellular space] => ADP [cytosol] + proton [cytosol] + L-methionine [cytosol] + hydrogenphosphate [cytosol]
   Genes: g.1364.peg.1244 and g.1364.peg.1595 and unknown gene

90. L-methionine reversible transport via proton symport
   proton [extracellular space] + L-methionine [extracellular space] <=> proton [cytosol] + L-methionine [cytosol]

91. Menaquinone Secretion/ Uptake (Menaquinone 8)
   Menaquinone 8 [cytosol] <=> Menaquinone 8 [extracellular space]

92. mannitol transport via PEP:Pyr PTS
   D-Mannitol [extracellular space] + Phosphoenolpyruvate [cytosol] => D-Mannitol 1-phosphate [cytosol] + pyruvate [cytosol]
   Genes: g.1364.peg.2746 and g.1364.peg.85 and g.1364.peg.2746 and g.1364.peg.2263 and g.1364.peg.2746

93. manganese transport in via proton symport
   proton [extracellular space] + Mn2+ [extracellular space] => proton [cytosol] + Mn2+ [cytosol]
   Genes: unknown gene

94. molybdate transport via ABC system, EC 3.6.3.29
   ATP [cytosol] + Water [cytosol] + Molybdate [extracellular space] => ADP [cytosol] + proton [cytosol] + Molybdate [cytosol] + hydrogenphosphate [cytosol]
   Genes: g.1364.peg.2880

95. Nitrogen transport, diffusion
   Nitrogen [extracellular space] <=> Nitrogen [cytosol]

96. Nicotinic acid transport by proton symport reversible
   proton [cytosol] + Nicotinate [cytosol] <=> proton [extracellular space] + Nicotinate [extracellular space]

97. Sodium Proton Antiporter (H:Na Is 1:1)
   proton [extracellular space] + Sodium [cytosol] <=> proton [cytosol] + Sodium [extracellular space]
   Genes: g.1364.peg.643 or (g.1364.peg.1124 and g.1364.peg.643)

98. Transport of Ammonium ion
   Ammonium [extracellular space] <=> Ammonium [cytosol]
   Genes: g.1364.peg.239 or g.1364.peg.1031

99. NMN permease
   NMN [extracellular space] => NMN [cytosol]
   Genes: g.1364.peg.2732

100. O2 Transport (Diffusion)
   O2 [extracellular space] <=> O2 [cytosol]
   Genes: unknown gene

101. orntithine reversible transport in via proton symport
   proton [extracellular space] + Ornithine [extracellular space] <=> proton [cytosol] + Ornithine [cytosol]

102. Lead (Pb+2) ABC transporter
   ATP [cytosol] + Water [cytosol] + Lead [cytosol] => ADP [cytosol] + proton [cytosol] + Lead [extracellular space] + hydrogenphosphate [cytosol]
   Genes: g.1364.peg.1762 or g.1364.peg.1303

103. L-phenylalanine reversible transport via proton symport
   proton [extracellular space] + L-phenylalanine [extracellular space] <=> proton [cytosol] + L-phenylalanine [cytosol]

104. phosphate transport via ABC system, EC 3.6.3.27
   ATP [cytosol] + Water [cytosol] + hydrogenphosphate [extracellular space] => ADP [cytosol] + proton [cytosol] + 2 hydrogenphosphate [cytosol]
   Genes: g.1364.peg.2641 and g.1364.peg.2421 and g.1364.peg.2119 and g.1364.peg.2136

105. PIt7ir
   3 Sodium [extracellular space] + hydrogenphosphate [extracellular space] => 3 Sodium [cytosol] + hydrogenphosphate [cytosol]
   Genes: g.1364.peg.2592 or g.1364.peg.2116

106. Pantothenate sodium symporter
   Sodium [extracellular space] + (R)-Pantothenate [extracellular space] => Sodium [cytosol] + (R)-Pantothenate [cytosol]
   Genes: g.1364.peg.2142

107. propionate transporter, irreversible
   propionate [cytosol] => propionate [extracellular space]

108. proline transporter
   Sodium [extracellular space] + L-proline [extracellular space] <=> Sodium [cytosol] + L-proline [cytosol]
   Genes: g.1364.peg.398 or (g.1364.peg.1056 or g.1364.peg.1416)

109. Putrescine-ABC transport, EC 3.6.3.31
   ATP [cytosol] + Water [cytosol] + Putrescine [extracellular space] => ADP [cytosol] + proton [cytosol] + hydrogenphosphate [cytosol] + Putrescine [cytosol]
   Genes: g.1364.peg.1635 and g.1364.peg.1461 and g.1364.peg.1484 and unknown genes and g.1364.peg.1487

110. Pyridoxamine transport via ECF transporter
   ATP [cytosol] + Water [cytosol] + Pyridoxamine [extracellular space] => ADP [cytosol] + proton [cytosol] + hydrogenphosphate [cytosol] + Pyridoxamine [cytosol]

111. Pyridoxine transport via ECF transporter
   ATP [cytosol] + Water [cytosol] + Pyridoxine [extracellular space] => ADP [cytosol] + proton [cytosol] + hydrogenphosphate [cytosol] + Pyridoxine [cytosol]

112. Pyridoxal transport via ECF transporter
   ATP [cytosol] + Water [cytosol] + Pyridoxal [extracellular space] => ADP [cytosol] + proton [cytosol] + hydrogenphosphate [cytosol] + Pyridoxal [cytosol]

113. Ubiquinone-8 uptake via ABC transporter
   ATP [cytosol] + Water [cytosol] + Ubiquinone-8 [extracellular space] => ADP [cytosol] + proton [cytosol] + hydrogenphosphate [cytosol] + Ubiquinone-8 [cytosol]

114. salicin transport via PEP:Pyr PTS
   Phosphoenolpyruvate [cytosol] + Salicin [extracellular space] => pyruvate [cytosol] + Salicin 6-phosphate [cytosol]
   Genes: g.1364.peg.85 and unknown gene and g.1364.peg.2263 and unknown genes

115. D sorbitol transport via PEPPyr PTS
   Phosphoenolpyruvate [cytosol] + D-glucitol [extracellular space] => pyruvate [cytosol] + D-Sorbitol 6-phosphate [cytosol]
   Genes: g.1364.peg.85 and g.1364.peg.2263 and g.1364.peg.1565 and g.1364.peg.1952 and g.1364.peg.1386

116. L-serine reversible transport via proton symport
   proton [extracellular space] + L-serine [extracellular space] <=> proton [cytosol] + L-serine [cytosol]

117. Siroheme transport via ABC system
   ATP [cytosol] + Water [cytosol] + Siroheme [extracellular space] => ADP [cytosol] + proton [cytosol] + hydrogenphosphate [cytosol] + Siroheme [cytosol]

118. sulfate transport in via proton symport
   proton [extracellular space] + sulfate [extracellular space] <=> proton [cytosol] + sulfate [cytosol]
   Genes: g.1364.peg.1964

119. spermidine transport via ABC system, EC 3.6.3.31
   ATP [cytosol] + Water [cytosol] + Spermidine [extracellular space] => ADP [cytosol] + proton [cytosol] + hydrogenphosphate [cytosol] + Spermidine [cytosol]
   Genes: g.1364.peg.1487 and unknown genes and g.1364.peg.1635 and g.1364.peg.1461 and g.1364.peg.1484

120. succinate transport via proton symport
   proton [extracellular space] + Succinate [extracellular space] <=> proton [cytosol] + Succinate [cytosol]

121. sucrose transport via PEP:Pyr PTS
   Phosphoenolpyruvate [cytosol] + Sucrose [extracellular space] => pyruvate [cytosol] + Sucrose 6-phosphate [cytosol]
   Genes: unknown genes and g.1364.peg.2263 and g.1364.peg.85

122. Thymidine Transport in via Proton Symport Reversible
   proton [extracellular space] + Thymidine [extracellular space] <=> proton [cytosol] + Thymidine [cytosol]

123. Thiamine Transport in via Proton Antiport
   proton [cytosol] + Thiamin [extracellular space] <=> proton [extracellular space] + Thiamin [cytosol]
   Genes: unknown gene

124. L-threonine reversible transport via proton symport
   proton [extracellular space] + L-threonine [extracellular space] <=> proton [cytosol] + L-threonine [cytosol]

125. trehalose transport via PEP:Pyr PTS, EC 2.7.1.69
   Phosphoenolpyruvate [cytosol] + Trehalose [extracellular space] => pyruvate [cytosol] + alpha,alpha-Trehalose 6-phosphate [cytosol]
   Genes: unknown gene and g.1364.peg.2263 and unknown gene and g.1364.peg.85

126. L-tyrosine reversible transport via proton symport
   proton [extracellular space] + L-tyrosine [extracellular space] <=> proton [cytosol] + L-tyrosine [cytosol]

127. uracil transport in via proton symport
   proton [extracellular space] + uracil [extracellular space] => proton [cytosol] + uracil [cytosol]
   Genes: g.1364.peg.2645

128. L-valine transport via ABC system
   ATP [cytosol] + Water [cytosol] + L-valine [extracellular space] => ADP [cytosol] + proton [cytosol] + hydrogenphosphate [cytosol] + L-valine [cytosol]
   Genes: g.1364.peg.1740 or g.1364.peg.1868 or g.1364.peg.1100 or g.1364.peg.1456 or g.1364.peg.1270

129. L-valine reversible transport via proton symport
   proton [extracellular space] + L-valine [extracellular space] <=> proton [cytosol] + L-valine [cytosol]

130. xanthine transport in via proton symport
   proton [extracellular space] + Xanthine [extracellular space] => proton [cytosol] + Xanthine [cytosol]
   Genes: g.1364.peg.167 or g.1364.peg.48

131. D-Xylose Reversible Transport
   aldehydo-D-xylose [extracellular space] <=> aldehydo-D-xylose [cytosol]
   Genes: g.1364.peg.850

132. zinc transport via ABC system, EC 3.6.3.5
   ATP [cytosol] + Water [cytosol] + Zinc [extracellular space] => ADP [cytosol] + proton [cytosol] + hydrogenphosphate [cytosol] + Zinc [cytosol]
   Genes: g.1364.peg.32 and g.1364.peg.944 and g.1364.peg.531

133. Major Facilitator (Mfs) Tcdb:2.A.18.6.3
   L-glutamate(1-) [extracellular space] + Sodium [extracellular space] => L-glutamate(1-) [cytosol] + Sodium [cytosol]
   Genes: g.1364.peg.1856 or g.1364.peg.826 or g.1364.peg.520

134. Major Facilitator(MFS) TCDB:2.A.1.14.6
   Chloride [extracellular space] <=> Chloride [cytosol]
   Genes: unknown gene

135. Copper transport via ABC system, EC 3.6.3.4
   ATP [cytosol] + Cu2+ [extracellular space] + Water [cytosol] => ADP [cytosol] + Cu2+ [cytosol] + proton [cytosol] + hydrogenphosphate [cytosol]
   Genes: g.1364.peg.1303 or g.1364.peg.1762

136. Copper export via ATPase, EC 3.6.3, 3.6.3.4
   ATP [cytosol] + Cu2+ [cytosol] + Water [cytosol] => ADP [cytosol] + Cu2+ [extracellular space] + proton [cytosol] + hydrogenphosphate [cytosol]
   Genes: g.1364.peg.1303 or g.1364.peg.1762

137. potassium transport via uniport reversible (facilitated diffusion)
   potassium [extracellular space] <=> potassium [cytosol]
   Genes: g.1364.peg.2455

138. potassium proton antiporter irreversible
   proton [extracellular space] + potassium [cytosol] => proton [cytosol] + potassium [extracellular space]
   Genes: (g.1364.peg.1704 or g.1364.peg.1328) or g.1364.peg.19 or (g.1364.peg.380 or g.1364.peg.1799)

139. magnesium transport via ABC system, EC 3.6.3.2
   ATP [cytosol] + Water [cytosol] + magnesium [extracellular space] => ADP [cytosol] + proton [cytosol] + magnesium [cytosol] + hydrogenphosphate [cytosol]
   Genes: unknown gene

140. magnesium transport in/out via permease (no H+)
   magnesium [cytosol] <=> magnesium [extracellular space]
   Genes: g.1364.peg.1191

141. D-ribose transport out via ABC system
   ATP [cytosol] + Water [cytosol] + D-ribose [cytosol] => ADP [cytosol] + proton [cytosol] + hydrogenphosphate [cytosol] + D-ribose [extracellular space]
   Genes: g.1364.peg.1180 and g.1364.peg.1142 and g.1364.peg.1739 and g.1364.peg.2787

142. D-ribose transport via ABC system, EC 3.6.3.17
   ATP [cytosol] + Water [cytosol] + D-ribose [extracellular space] => ADP [cytosol] + proton [cytosol] + hydrogenphosphate [cytosol] + D-ribose [cytosol]
   Genes: g.1364.peg.1180 and g.1364.peg.2787 and g.1364.peg.1739 and g.1364.peg.1142